adenine salvage in an organism or community that the file does not name
Subsystem of bin_018 (David-Lee86/min-com-choc), a genome-scale metabolic model of an organism or community that the file does not name. It holds 3 reactions and 10 genes.

1. Adenine aminohydrolase (ADENINE-DEAMINASE-RXN)
   H+ + H2O + adenine → ammonium + hypoxanthine  (cytosol)
   Genes: (bin_018_contig93_16779_16949_-) or (bin_018_contig198_10919_11812_-) or (bin_018_contig171_4001_4198_-) or (bin_018_contig171_4609_5139_-) or (bin_018_contig198_10339_10908_-) or (bin_018_contig93_17888_18229_-) or (bin_018_contig198_9627_10469_-) or (bin_018_contig93_17245_17781_-) or (bin_018_contig171_4241_4639_-)

2. IMP:pyrophosphate phosphoribosyltransferase (HYPOXANPRIBOSYLTRAN-RXN)
   hypoxanthine + 5-phospho-α-D-ribose 1-diphosphate → IMP + diphosphate  (cytosol)

3. AMP:pyrophosphate phosphoribosyltransferase (ADENPRIBOSYLTRAN-RXN)
   adenine + 5-phospho-α-D-ribose 1-diphosphate → AMP + diphosphate  (cytosol)
   Genes: bin_018_contig76_26153_26647_-